Valine, leucine and isoleucine degradation in an organism or community that the file does not name
Subsystem of Pseudomonas_E_sp__S8_bc07__testmultiplegenomes_RAST_fbamodel_SEED_model (TheMEMOLab/SalmonMicrobialGenomeAtlas_SMGA), a genome-scale metabolic model of an organism or community that the file does not name. It holds 19 reactions and 30 genes.
The model file names no subsystems; reactions are grouped by the subsystem or pathway that their identifiers have in BiGG, VMH, KEGG or MetaCyc, so a group may be only a fragment of its pathway.

1. (2S,3S)-3-hydroxy-2-methylbutanoyl-CoA:NAD+ oxidoreductase, EC 1.1.1.178, 1.1.1.35
   NAD + 2-methyl-3-hydroxy-butyryl-CoA ⇌ NADH + H+ + 2-Methylacetoacetyl-CoA  (cytosol_0)
   Genes: Pseudomonas_E_sp._S8_bc07__testmultiplegenomes.RAST.CDS.2452 or Pseudomonas_E_sp._S8_bc07__testmultiplegenomes.RAST.CDS.4157 or Pseudomonas_E_sp._S8_bc07__testmultiplegenomes.RAST.CDS.2451 or Pseudomonas_E_sp._S8_bc07__testmultiplegenomes.RAST.CDS.6817

2. acetyl CoA propanoyl CoA 2 C acetyltransferase, EC 2.3.1.16, 2.3.1.9
   Acetyl-CoA + Propionyl-CoA ⇌ CoA + 2-Methylacetoacetyl-CoA  (cytosol_0)
   Genes: Pseudomonas_E_sp._S8_bc07__testmultiplegenomes.RAST.CDS.6553 or Pseudomonas_E_sp._S8_bc07__testmultiplegenomes.RAST.CDS.2454 or Pseudomonas_E_sp._S8_bc07__testmultiplegenomes.RAST.CDS.3705 or Pseudomonas_E_sp._S8_bc07__testmultiplegenomes.RAST.CDS.2453 or Pseudomonas_E_sp._S8_bc07__testmultiplegenomes.RAST.CDS.6818

3. 2 methylpropanoyl CoA enzyme N6 dihydrolipoyllysine S 2 methylpropanoyltransferase, EC 2.3.1.168
   Dihydrolipoamide + Isobutyryl-CoA ⇌ CoA + S-(2-Methylpropionyl)-dihydrolipoamide  (cytosol_0)
   Genes: Pseudomonas_E_sp._S8_bc07__testmultiplegenomes.RAST.CDS.432 or Pseudomonas_E_sp._S8_bc07__testmultiplegenomes.RAST.CDS.433

4. rxn07431, EC 1.2.4.4
   Lipoamide + 2-Methyl-1-hydroxypropyl-TPP ⇌ TPP + S-(2-Methylpropionyl)-dihydrolipoamide  (cytosol_0)
   Genes: Pseudomonas_E_sp._S8_bc07__testmultiplegenomes.RAST.CDS.434 and (Pseudomonas_E_sp._S8_bc07__testmultiplegenomes.RAST.CDS.435 or Pseudomonas_E_sp._S8_bc07__testmultiplegenomes.RAST.CDS.436)

5. rxn07434, EC 1.2.4.4
   TPP + H+ + 3MOP → CO2 + 2-Methyl-1-hydroxybutyl-TPP  (cytosol_0)
   Genes: Pseudomonas_E_sp._S8_bc07__testmultiplegenomes.RAST.CDS.434 and (Pseudomonas_E_sp._S8_bc07__testmultiplegenomes.RAST.CDS.435 or Pseudomonas_E_sp._S8_bc07__testmultiplegenomes.RAST.CDS.436)

6. rxn07430, EC 1.2.4.4
   TPP + H+ + 3-Methyl-2-oxobutanoate → CO2 + 2-Methyl-1-hydroxypropyl-TPP  (cytosol_0)
   Genes: Pseudomonas_E_sp._S8_bc07__testmultiplegenomes.RAST.CDS.434 and (Pseudomonas_E_sp._S8_bc07__testmultiplegenomes.RAST.CDS.435 or Pseudomonas_E_sp._S8_bc07__testmultiplegenomes.RAST.CDS.436)

7. rxn07432, EC 1.2.4.4
   TPP + H+ + 4MOP → CO2 + 3-Methyl-1-hydroxybutyl-TPP  (cytosol_0)
   Genes: (Pseudomonas_E_sp._S8_bc07__testmultiplegenomes.RAST.CDS.435 or Pseudomonas_E_sp._S8_bc07__testmultiplegenomes.RAST.CDS.436) and Pseudomonas_E_sp._S8_bc07__testmultiplegenomes.RAST.CDS.434

8. S 3 Hydroxy 3 methylglutaryl CoA hydro lyase trans 3 methylglutaconyl CoA forming, EC 4.2.1.18
   HMG-CoA ⇌ H2O + 3-Methylglutaconyl-CoA  (cytosol_0)
   Genes: Pseudomonas_E_sp._S8_bc07__testmultiplegenomes.RAST.CDS.221

9. L-Isoleucine:2-oxoglutarate aminotransferase, EC 2.6.1.42
   2-Oxoglutarate + L-Isoleucine ⇌ L-Glutamate + 3MOP  (cytosol_0)
   Genes: Pseudomonas_E_sp._S8_bc07__testmultiplegenomes.RAST.CDS.429

10. L-Valine:2-oxoglutarate aminotransferase, EC 2.6.1.42, 2.6.1.6
   2-Oxoglutarate + L-Valine ⇌ L-Glutamate + 3-Methyl-2-oxobutanoate  (cytosol_0)
   Genes: Pseudomonas_E_sp._S8_bc07__testmultiplegenomes.RAST.CDS.429

11. L-Leucine:2-oxoglutarate aminotransferase, EC 2.6.1.42, 2.6.1.6, 2.6.1.67
   2-Oxoglutarate + L-Leucine ⇌ L-Glutamate + 4MOP  (cytosol_0)
   Genes: Pseudomonas_E_sp._S8_bc07__testmultiplegenomes.RAST.CDS.429

12. L-leucine:NAD+ oxidoreductase(deaminating), EC 1.4.1.9
   H2O + NAD + L-Leucine ⇌ NADH + NH3 + H+ + 4MOP  (cytosol_0)
   Genes: Pseudomonas_E_sp._S8_bc07__testmultiplegenomes.RAST.CDS.3434

13. L-Valine:NAD+ oxidoreductase(deaminating), EC 1.4.1.-, 1.4.1.23, 1.4.1.9
   H2O + NAD + L-Valine ⇌ NADH + NH3 + H+ + 3-Methyl-2-oxobutanoate  (cytosol_0)
   Genes: Pseudomonas_E_sp._S8_bc07__testmultiplegenomes.RAST.CDS.3434

14. (S)-3-Hydroxyisobutyryl-CoA hydro-lyase, EC 4.2.1.17
   H2O + Methacrylyl-CoA ⇌ (S)-3-Hydroxyisobutyryl-CoA  (cytosol_0)
   Genes: Pseudomonas_E_sp._S8_bc07__testmultiplegenomes.RAST.CDS.2452 or Pseudomonas_E_sp._S8_bc07__testmultiplegenomes.RAST.CDS.4157 or Pseudomonas_E_sp._S8_bc07__testmultiplegenomes.RAST.CDS.1727 or Pseudomonas_E_sp._S8_bc07__testmultiplegenomes.RAST.CDS.6817 or Pseudomonas_E_sp._S8_bc07__testmultiplegenomes.RAST.CDS.2451 or Pseudomonas_E_sp._S8_bc07__testmultiplegenomes.RAST.CDS.5997

15. (S)-3-Hydroxyisobutyryl-CoA hydrolase, EC 3.1.2.4
   H2O + (S)-3-Hydroxyisobutyryl-CoA → CoA + H+ + 3-Hydroxyisobutyrate  (cytosol_0)
   Genes: Pseudomonas_E_sp._S8_bc07__testmultiplegenomes.RAST.CDS.1171 or Pseudomonas_E_sp._S8_bc07__testmultiplegenomes.RAST.CDS.2950

16. (2S,3S)-3-Hydroxy-2-methylbutanoyl-CoA hydro-liase, EC 4.2.1.17
   2-methyl-3-hydroxy-butyryl-CoA ⇌ H2O + Tiglyl-CoA  (cytosol_0)
   Genes: Pseudomonas_E_sp._S8_bc07__testmultiplegenomes.RAST.CDS.5997 or Pseudomonas_E_sp._S8_bc07__testmultiplegenomes.RAST.CDS.6817 or Pseudomonas_E_sp._S8_bc07__testmultiplegenomes.RAST.CDS.2451 or Pseudomonas_E_sp._S8_bc07__testmultiplegenomes.RAST.CDS.1727 or Pseudomonas_E_sp._S8_bc07__testmultiplegenomes.RAST.CDS.4157 or Pseudomonas_E_sp._S8_bc07__testmultiplegenomes.RAST.CDS.2452

17. 3-Methylbutanoyl-CoA:(acceptor) 2,3-oxidoreductase, EC 1.3.8.4, 1.3.99.10, 1.3.99.3
   FADH2 + Dimethylacryloyl-CoA → FAD + H+ + Isovaleryl-CoA  (cytosol_0)
   Genes: Pseudomonas_E_sp._S8_bc07__testmultiplegenomes.RAST.CDS.224

18. L-Alanine:3-oxopropanoate aminotransferase, EC 2.6.1.18
   L-Alanine + 3-Oxo-2-methylpropanoate ⇌ Pyruvate + L-3-Amino-isobutyrate  (cytosol_0)
   Genes: Pseudomonas_E_sp._S8_bc07__testmultiplegenomes.RAST.CDS.4874 or Pseudomonas_E_sp._S8_bc07__testmultiplegenomes.RAST.CDS.998 or Pseudomonas_E_sp._S8_bc07__testmultiplegenomes.RAST.CDS.3674 or Pseudomonas_E_sp._S8_bc07__testmultiplegenomes.RAST.CDS.999 or Pseudomonas_E_sp._S8_bc07__testmultiplegenomes.RAST.CDS.4873

19. 3-Methylcrotonoyl-CoA:carbon-dioxide ligase (ADP-forming), EC 6.4.1.4
   ATP + H2CO3 + Dimethylacryloyl-CoA → ADP + Phosphate + H+ + 3-Methylglutaconyl-CoA  (cytosol_0)
   Genes: Pseudomonas_E_sp._S8_bc07__testmultiplegenomes.RAST.CDS.220 or (Pseudomonas_E_sp._S8_bc07__testmultiplegenomes.RAST.CDS.222 or Pseudomonas_E_sp._S8_bc07__testmultiplegenomes.RAST.CDS.223)